Carbon fixation in photosynthetic organisms in Lactobacillus hominis DSM 23910 = CRBIP 24.179
Subsystem of 872328.3 (emmamglass/ProbioticsAndWomensHealth), a genome-scale metabolic model of Lactobacillus hominis DSM 23910 = CRBIP 24.179. It holds 3 reactions and 3 genes.
The model file names no subsystems; reactions are grouped by the subsystem or pathway that their identifiers have in BiGG, VMH, KEGG or MetaCyc, so a group may be only a fragment of its pathway.
Gene identifiers with a prefix, such as ljh:LJP_0614, appear to be sequence matches in KEGG and can belong to other species.

- 6-O-phosphonato-beta-D-fructofuranose + Phosphate → D-Erythrose4-phosphate + H2O + Acetylphosphate in the cytosol. D-fructose-6-phosphate D-erythrose-4-phosphate-lyase (adding phosphate, acetyl-phosphate-forming) (EC 4.1.2.22), encoded by ljh:LJP_0614.
- Glycerone-phosphate + D-Erythrose4-phosphate ⇌ Sedoheptulose 1,7-bisphosphate in the cytosol. Sedoheptulose 1,7-Bisphosphate D-Glyceraldehyde-3-Phosphate-Lyase (EC 4.1.2.-, 4.1.2.13), encoded by lga:LGAS_0467.
- D-fructose-6-phosphate + Glyceraldehyde3-phosphate ⇌ D-Xylulose5-phosphate + D-Erythrose4-phosphate in the cytosol. Transketolase, Putative (EC 2.2.1.1), encoded by apv:Apar_0129.

Genes: ljh:LJP_0614, lga:LGAS_0467, apv:Apar_0129